One subsystem of 2702.477 (emmamglass/Gardnerella-Interactions), a genome-scale metabolic model of Gardnerella vaginalis: 3 reactions and 4 genes.
The model file names no subsystems; reactions are grouped by the subsystem or pathway that their identifiers have in BiGG, VMH, KEGG or MetaCyc, so a group may be only a fragment of its pathway.
The model names genes by KEGG entries, such as clj:CLJU_c08770. These are probably homologs, not this organism's own genes.

- Phosphatidylglycerol + Diglucosyl-diacylglycerol ⇌ Glycerophosphoglycoglycerolipid + 1,2-Diacyl-sn-glycerol in the cytosol. Phosphatidylglycerol:Membrane-Derived-Oligosaccharide-D-Glucose Glycerophosphotransferase (EC 2.7.8.20), encoded by clj:CLJU_c08770.
- 1,2-Diacyl-sn-glycerol + ATP ⇌ 1,2-diacyl-sn-glycerol 3-phosphate + ADP + H+ in the cytosol. ATP:1,2-diacylglycerol 3-phosphotransferase (EC 2.7.1.107), encoded by apr:Apre_0330 or bdn:BBDE_0462.
- UDP-glucose + 1,2-Diacyl-sn-glycerol ⇌ Glcbeta1->3acyl2Gro + UDP in the cytosol. UDPglucose:1,2-diacylglycerol 3-D-glucosyltransferase (EC 2.4.1.157, 2.4.1.336), encoded by gvg:HMPREF0421_20434.

Genes: apr:Apre_0330, bdn:BBDE_0462, gvg:HMPREF0421_20434, clj:CLJU_c08770

Subsystem: Glycerolipid metabolism